EMBL GEMs Clostridium innocuum 2959: Lipids
Organism: Clostridium innocuum 2959
5 reactions and 2 genes.
The model file names no subsystems; reactions are grouped by the subsystem or pathway that their identifiers have in BiGG, VMH, KEGG or MetaCyc, so a group may be only a fragment of its pathway.

1. Acetyl CoA C acyltransferase  decanoyl CoA (ACACT5r_1), EC 2.3.1.16
   Acetyl-CoA + Decanoyl CoA <=> 3-Oxododecanoyl-CoA + CoA  (cytosol)

2. Acetyl CoA C acyltransferase  dodecanoyl CoA (ACACT6r_1)
   Acetyl-CoA + Dodecanoyl CoA n C120CoA <=> 3-Oxotetradecanoyl-CoA + CoA  (cytosol)

3. Acyl CoA dehydrogenase  2 methylbutnoyl CoA (ACOAD20), EC 1.3.99.2
   O2 + 2 2-Methylbutanoyl-CoA => 2 H2O + 2 Trans-2-Methylbut-2-enoyl-CoA  (cytosol)
   Genes: WP_002608142.1

4. Acyl CoA dehydrogenase  decanoyl CoA (ACOAD4_1), EC 1.1.1, 1.3.99.3
   NAD+ + Decanoyl CoA <=> Trans-Dec-2-enoyl-CoA + H+ + NADH  (cytosol)
   Genes: WP_002608142.1 or WP_002611453.1

5. Acyl CoA dehydrogenase  dodecanoyl CoA (ACOAD5_1)
   NAD+ + Dodecanoyl CoA n C120CoA <=> H+ + NADH + Trans Dodec 2 enoyl CoA  (cytosol)
   Genes: WP_002608142.1 or WP_002611453.1